AGORA 1.03 Campylobacter jejuni jejuni ICDCCJ07004: Phenylalanine metabolism
Organism: Campylobacter jejuni jejuni ICDCCJ07004
11 reactions and 10 genes.

reaction | equation | compartment | EC | gene rule | PMID
DDPA: 3-deoxy-D-arabino-heptulosonate 7-phosphate synthetase | D-Erythrose 4-phosphate + H2O + Phosphoenolpyruvate => 2-Dehydro-3-deoxy-D-arabino-heptonate 7-phosphate + phosphate | cytosol | 2.5.1.54 | 6666666.58937.peg.765 | -
DHQS: 3-dehydroquinate synthase | 2-Dehydro-3-deoxy-D-arabino-heptonate 7-phosphate => 3-Dehydroquinate + phosphate | cytosol | 4.2.3.4 | 6666666.58937.peg.1143 | -
DHQTi: 3-dehydroquinate dehydratase, irreversible | 3-Dehydroquinate => 3-Dehydroshikimate + H2O | cytosol | 4.2.1.10 | 6666666.58937.peg.118 | -
SHK3Dr: shikimate dehydrogenase | 3-Dehydroshikimate + H+ + NADPH <=> NADP+ + Shikimate | cytosol | 1.1.1.25, 1.1.1.282 | 6666666.58937.peg.463 | -
SHKK: shikimate kinase | ATP + Shikimate => ADP + H+ + Shikimate 5-phosphate | cytosol | 2.7.1.71 | 6666666.58937.peg.446 | -
PSCVT: 3-phosphoshikimate 1-carboxyvinyltransferase | Phosphoenolpyruvate + Shikimate 5-phosphate <=> 5-O-(1-Carboxyvinyl)-3-phosphoshikimate + phosphate | cytosol | 2.5.1.19 | 1295400.3.peg.310 | -
CHORS: chorismate synthase | 5-O-(1-Carboxyvinyl)-3-phosphoshikimate => chorismate + phosphate | cytosol | 4.2.3.5 | 1295400.3.peg.395 | -
CHORM: chorismate mutase | chorismate => Prephenate | cytosol | 5.4.99.5 | 6666666.58937.peg.369 | -
LARGNAT: L-arogenate:2-oxoglutarate aminotransferase | L-Arogenate + Oxaloacetate <=> L-aspartate(1-) + Prephenate | cytosol | - | 6666666.58937.peg.370 | -
PPNDH: prephenate dehydratase | H+ + Prephenate => CO2 + H2O + keto-phenylpyruvate | cytosol | 4.2.1.51, 4.2.1.91 | 6666666.58937.peg.369 | -
PHETA1: Phenylalanine Transaminase | 2-Oxoglutarate + L-phenylalanine <=> L-glutamate(1-) + keto-phenylpyruvate | cytosol | 2.6.1.1, 2.6.1.5, 2.6.1.57 | 1295400.3.peg.1102 | -

Genes: 6666666.58937.peg.369, 1295400.3.peg.395, 6666666.58937.peg.765, 6666666.58937.peg.1143, 6666666.58937.peg.118, 6666666.58937.peg.370, 1295400.3.peg.1102, 1295400.3.peg.310, 6666666.58937.peg.463, 6666666.58937.peg.446